One subsystem of Lactobacillus plantarum strain Nizo2257 (Tjmoutinho/Lactobacillus), a genome-scale metabolic model of Lactiplantibacillus plantarum: 15 reactions and 22 genes.
The model file names no subsystems; reactions are grouped by the subsystem or pathway that their identifiers have in BiGG, VMH, KEGG or MetaCyc, so a group may be only a fragment of its pathway.

reaction | equation | compartment | EC | gene rule | PMID
UDPglucose 4-epimerase | UDP-glucose <-> UDP-galactose | cytosol | 5.1.3.2 | 1590_._232_._peg_._1027 or 1590_._232_._peg_._1399 or 1590_._232_._peg_._611 | -
UDP-D-galactopyranose furanomutase | UDP-galactose <-> UDP-D-galacto-1,4-furanose | cytosol | 5.4.99.9 | 1590_._232_._peg_._3138 or 1590_._232_._peg_._492 | -
UTP:alpha-D-galactose-1-phosphate uridylyltransferase | UTP + D-Galactose 1-phosphate <-> PPi + UDP-galactose | cytosol | 2.7.7.10 | 1590_._232_._peg_._1398 or 1590_._232_._peg_._1900 | -
Galactitol-1-phosphate:NAD oxidoreductase | NAD + Galactitol 1-phosphate <-> NADH + H+ + D-Tagatose 6-phosphate | cytosol | 1.1.1.-, 1.1.1.251 | 1590_._232_._peg_._2037 or 1590_._232_._peg_._2037 | -
UTP:D-Tagatose 6-phosphate 1-phosphotransferase | UTP + D-Tagatose 6-phosphate <-> UDP + H+ + D-Tagatose 1,6-biphosphate | cytosol | 2.7.1.11 | 1590_._232_._peg_._390 or 1590_._232_._peg_._526 | -
CTP:D-Tagatose 6-phosphate 1-phosphotransferase | CTP + D-Tagatose 6-phosphate <-> H+ + CDP + D-Tagatose 1,6-biphosphate | cytosol | 2.7.1.11 | 1590_._232_._peg_._390 or 1590_._232_._peg_._526 | -
ATP:D-tagatose-6-phosphate 1-phosphotransferase | ATP + D-Tagatose 6-phosphate <-> ADP + H+ + D-Tagatose 1,6-biphosphate | cytosol | 2.7.1.11, 2.7.1.144, 2.7.1.56 | 1590_._232_._peg_._620 or 1590_._232_._peg_._2756 or (1590_._232_._peg_._390 or 1590_._232_._peg_._526) or (1590_._232_._peg_._1400 or 1590_._232_._peg_._2869 or 1590_._232_._peg_._572 or 1590_._232_._peg_._573) | -
ITP:D-Tagatose 6-phosphate 1-phosphotransferase | ITP + D-Tagatose 6-phosphate <-> H+ + IDP + D-Tagatose 1,6-biphosphate | cytosol | 2.7.1.11 | 1590_._232_._peg_._390 or 1590_._232_._peg_._526 | -
a-galactosidase (stachyose) | H2O + Stachyose -> Galactose + Melitose | cytosol | 3.2.1.22 | 1590_._232_._peg_._1593 or 1590_._232_._peg_._2345 | -
melibiose galactohydrolase | H2O + Melibiose <-> D-Glucose + Galactose | cytosol | 3.2.1.22 | 1590_._232_._peg_._1593 or 1590_._232_._peg_._2345 | -
ATP:D-galactose 1-phosphotransferase | ATP + Galactose <-> ADP + H+ + D-Galactose 1-phosphate | cytosol | 2.7.1.6 | 1590_._232_._peg_._1400 or 1590_._232_._peg_._2869 or 1590_._232_._peg_._572 or 1590_._232_._peg_._573 | -
Raffinose galactohydrolase | H2O + Melitose -> Sucrose + Galactose | cytosol | 3.2.1.22 | 1590_._232_._peg_._1593 or 1590_._232_._peg_._2345 | -
sucrose glucohydrolase | H2O + Sucrose -> D-Glucose + D-Fructose | cytosol | 3.2.1.10, 3.2.1.20, 3.2.1.48 | 1590_._232_._peg_._1597 or 1590_._232_._peg_._1600 or 1590_._232_._peg_._3231 | -
2-dehydro-3-deoxy-D-galactonate-6-phosphate D-glyceraldehyde-3-phosphate-lyase (pyruvate-forming) | 2-Dehydro-3-deoxy-D-galactonate 6-phosphate <-> Pyruvate + Glyceraldehyde3-phosphate | cytosol | 4.1.2.21, 4.1.2.55 | 1590_._232_._peg_._2082 | -
rxn03838 | H2O + Manninotriose -> Galactose + Melibiose | cytosol | 3.2.1.22 | 1590_._232_._peg_._1593 or 1590_._232_._peg_._2345 | -

Subsystem: Galactose metabolism